yeast (jcapels/SLIMErpy): Reactions with no subsystem (part 1 of 11)
Organism: an organism or community that the file does not name
2253 reactions.

reaction | equation | compartment | EC | gene rule | PMID
(R,R)-butanediol dehydrogenase | (R,R)-2,3-butanediol + NAD <-> (R)-acetoin + H+ + NADH | cytosol | - | - | -
2-dehydropantoate 2-reductase | 2-dehydropantoate + H+ + NADPH -> (R)-pantoate + NADP(+) | cytosol | - | - | -
pantothenate synthase | (R)-pantoate + ATP + beta-alanine -> (R)-pantothenate + AMP + diphosphate + H+ | cytosol | - | - | -
pantothenate kinase | (R)-pantothenate + ATP -> (R)-4'-phosphopantothenic acid + ADP + H+ | cytosol | - | - | -
phosphopantothenate-cysteine ligase | (R)-4'-phosphopantothenic acid + CTP + L-cysteine -> CMP + diphosphate + H+ + N-[(R)-4-phosphonopantothenoyl]-L-cysteine | cytosol | - | - | -
phosphopantothenoylcysteine decarboxylase | H+ + N-[(R)-4-phosphonopantothenoyl]-L-cysteine -> CO2 + pantetheine 4'-phosphate | cytosol | - | - | -
pantetheine-phosphate adenylyltransferase | ATP + H+ + pantetheine 4'-phosphate -> 3'-dephospho-CoA + diphosphate | cytosol | - | - | -
dephospho-CoA kinase | 3'-dephospho-CoA + ATP -> ADP + CoA + H+ | cytosol | - | - | -
aldehyde dehydrogenase (acetaldehyde, NADP) | acetaldehyde + H2O + NADP(+) -> acetate + 2 H+ + NADPH | cytosol | - | - | -
acetyl-CoA synthetase | acetate + ATP + CoA -> acetyl-CoA + AMP + diphosphate | cytosol | - | - | -
2-isopropylmalate synthase | 3-methyl-2-oxobutanoate + acetyl-CoA + H2O -> 2-isopropylmalate + CoA + H+ | cytosol | - | - | -
2-isopropylmalate hydratase | 2-isopropylmaleic acid + H2O <-> 2-isopropylmalate | cytosol | - | - | -
acetyl-CoA C-acetyltransferase | 2 acetyl-CoA -> acetoacetyl-CoA + CoA | cytosol | - | - | -
hydroxymethylglutaryl CoA synthase | acetoacetyl-CoA + acetyl-CoA + H2O -> 3-hydroxy-3-methylglutaryl-CoA + CoA + H+ | cytosol | - | - | -
hydroxymethylglutaryl CoA reductase | 3-hydroxy-3-methylglutaryl-CoA + 2 H+ + 2 NADPH -> (R)-mevalonate + CoA + 2 NADP(+) | cytosol | - | - | -
mevalonate kinase (atp) | (R)-mevalonate + ATP -> (R)-5-phosphomevalonic acid + ADP + H+ | cytosol | - | - | -
phosphomevalonate kinase | (R)-5-phosphomevalonic acid + ATP -> (R)-5-diphosphomevalonic acid + ADP | cytosol | - | - | -
mevalonate pyrophoshate decarboxylase | (R)-5-diphosphomevalonic acid + ATP -> ADP + CO2 + isopentenyl diphosphate + phosphate | cytosol | - | - | -
dimethylallyltranstransferase | isopentenyl diphosphate + prenyl diphosphate -> diphosphate + geranyl diphosphate | cytosol | - | - | -
geranyltranstransferase | geranyl diphosphate + isopentenyl diphosphate -> farnesyl diphosphate + diphosphate | cytosol | - | - | -
farnesyltranstransferase | farnesyl diphosphate + isopentenyl diphosphate -> geranylgeranyl diphosphate + diphosphate | cytosol | - | - | -
geranylgeranyltranstransferase | geranylgeranyl diphosphate + isopentenyl diphosphate -> diphosphate + pentaprenyl diphosphate | cytosol | - | - | -
squalene synthase | 2 farnesyl diphosphate + H+ + NADPH -> 2 diphosphate + NADP(+) + squalene | cytosol | - | - | -
aldehyde dehydrogenase (indole-3-acetaldehyde, NADP) | H2O + indol-3-ylacetaldehyde + NADP(+) -> 2 H+ + indole-3-acetate + NADPH | cytosol | - | - | -
C-3 sterol dehydrogenase | NADP(+) + zymosterol intermediate 1c -> CO2 + H+ + NADPH + zymosterol intermediate 2 | cytosol | - | - | -
C-3 sterol keto reductase (zymosterol) | H+ + NADPH + zymosterol intermediate 2 -> NADP(+) + zymosterol | cytosol | - | - | -
D-arabinose 1-dehydrogenase (NADP) | D-arabinose + NADP(+) -> D-arabinono-1,4-lactone + H+ + NADPH | cytosol | - | - | -
D-arabinono-1,4-lactone oxidase | D-arabinono-1,4-lactone + oxygen <-> dehydro-D-arabinono-1,4-lactone + hydrogen peroxide | cytosol | - | - | -
glucose 6-phosphate dehydrogenase | D-glucose 6-phosphate + NADP(+) -> 6-O-phosphono-D-glucono-1,5-lactone + H+ + NADPH | cytosol | - | - | -
6-phosphogluconolactonase | 6-O-phosphono-D-glucono-1,5-lactone + H2O -> 6-phospho-D-gluconate + H+ | cytosol | - | - | -
phosphogluconate dehydrogenase | 6-phospho-D-gluconate + NADP(+) -> CO2 + D-ribulose 5-phosphate + NADPH | cytosol | - | - | -
3,4-dihydroxy-2-butanone-4-phosphate synthase | D-ribulose 5-phosphate -> 2-hydroxy-3-oxobutyl phosphate + formate + H+ | cytosol | - | - | -
riboflavin synthase | 2-hydroxy-3-oxobutyl phosphate + 5-amino-6-(D-ribitylamino)uracil -> 6,7-dimethyl-8-(1-D-ribityl)lumazine + 2 H2O + phosphate | cytosol | - | - | -
riboflavin synthase | 2 6,7-dimethyl-8-(1-D-ribityl)lumazine -> 5-amino-6-(D-ribitylamino)uracil + riboflavin | cytosol | - | - | -
riboflavin kinase | ATP + riboflavin -> ADP + FMN + H+ | cytosol | - | - | -
FMN adenylyltransferase | ATP + FMN + H+ -> diphosphate + FAD | cytosol | - | - | -
FMN reductase | FMN + H+ + NADH -> FMNH2 + NAD | cytosol | - | - | -
fumarate reductase (FMN) | FMNH2 + fumarate <-> FMN + succinate | cytosol | - | - | -
FMN reductase | FMN + H+ + NADPH -> FMNH2 + NADP(+) | cytosol | - | - | -
glycerol dehydrogenase (NADP-dependent) | glycerol + NADP(+) -> glycerone + H+ + NADPH | cytosol | - | - | -
dihydroxyacetone kinase | ATP + glycerone -> ADP + dihydroxyacetone phosphate + H+ | cytosol | - | - | -
D-fructose 1-phosphate D-glyceraldehyde-3-phosphate-lyase | D-fructose 1-phosphate <-> D-glyceraldehyde + dihydroxyacetone phosphate | cytosol | - | - | -
alcohol dehydrogenase (glycerol, NADP) | D-glyceraldehyde + H+ + NADPH -> glycerol + NADP(+) | cytosol | - | - | -
glycerol kinase | ATP + glycerol -> ADP + glycerol 3-phosphate + H+ | cytosol | - | - | -
glycerol-3-phosphatase | glycerol 3-phosphate + H2O -> glycerol + phosphate | cytosol | - | - | -
isocitrate dehydrogenase (NADP) | isocitrate + NADP(+) <-> 2-oxoglutarate + CO2 + NADPH | cytosol | - | - | -
2-aminoadipate transaminase | 2-oxoadipic acid + L-glutamate <-> 2-oxoglutarate + L-2-aminoadipate | cytosol | - | - | -
4-aminobutyrate transaminase | 2-oxoglutarate + gamma-aminobutyrate -> L-glutamate + succinic semialdehyde | cytosol | - | - | -
2-keto-4-methylthiobutyrate transamination | 4-methylthio-2-oxobutanoate + L-glutamate -> 2-oxoglutarate + L-methionine | cytosol | - | - | -
aspartate transaminase | 2-oxoglutarate + L-aspartate <-> L-glutamate + oxaloacetate | cytosol | - | - | -
dihydrofolate synthase | 7,8-dihydropteroate + ATP + L-glutamate -> ADP + dihydrofolic acid + H+ + phosphate | cytosol | - | - | -
dihydrofolate reductase | dihydrofolic acid + H+ + NADPH -> NADP(+) + THF | cytosol | - | - | -
L-allo-threonine dehydrogenase | L-allothreonine + NADP(+) <-> H+ + L-2-amino-3-oxobutanoate + NADPH | cytosol | - | - | -
glycine C-acetyltransferase | CoA + L-2-amino-3-oxobutanoate -> acetyl-CoA + L-glycine | cytosol | - | - | -
acetyl-CoA carboxylase, reaction | acetyl-CoA + ATP + bicarbonate -> ADP + H+ + malonyl-CoA + phosphate | cytosol | - | - | -
fatty-acyl-CoA synthase (n-C16:0CoA) | acetyl-CoA + 21 H+ + 7 malonyl-CoA + 14 NADPH -> 7 CO2 + 7 CoA + 7 H2O + 14 NADP(+) + palmitoyl-CoA | cytosol | - | - | -
L-serine dehydrogenase | L-serine + NADP(+) -> H+ + L-alpha-formylglycine + NADPH | cytosol | - | - | -
methylenetetrahydrofolate dehydrogenase (NADP) | 5,10-methylenetetrahydrofolate + NADP(+) <-> 5,10-methenyl-THF + NADPH | cytosol | - | - | -
methenyltetrahydrofolate cyclohydrolase | 5,10-methenyl-THF + H2O <-> 10-formyl-THF + H+ | cytosol | - | - | -
formate-tetrahydrofolate ligase | ATP + formate + THF <-> 10-formyl-THF + ADP + phosphate | cytosol | - | - | -
glycinamide ribotide transformylase | 10-formyl-THF + 5-phospho-ribosyl-glycineamide -> 5'-phosphoribosyl-N-formylglycineamide + H+ + THF | cytosol | - | - | -
5'-phosphoribosylformyl glycinamidine synthetase | 5'-phosphoribosyl-N-formylglycineamide + ATP + H2O + L-glutamine -> 5'-phosphoribosyl-N-formylglycineamidine + ADP + H+ + L-glutamate + phosphate | cytosol | - | - | -
phopshoribosylaminoimidazole synthetase | 5'-phosphoribosyl-N-formylglycineamidine + ATP -> 5'-phosphoribosyl-5-aminoimidazole + ADP + 2 H+ + phosphate | cytosol | - | - | -
phosphoribosylaminoimidazole-carboxylase | 5'-phosphoribosyl-5-aminoimidazole + ATP + CO2 + H2O -> ADP + H+ + phosphate + phosphoribosyl-carboxy-aminoimidazole | cytosol | - | - | -
phosphoribosyl amino imidazolesuccinocarbozamide synthetase | ATP + L-aspartate + phosphoribosyl-carboxy-aminoimidazole -> 5'-phosphoribosyl-4-(N-succinocarboxamide)-5-aminoimidazole + ADP + H+ + phosphate | cytosol | - | - | -
adenylosuccinate lyase (AICAR) | 5'-phosphoribosyl-4-(N-succinocarboxamide)-5-aminoimidazole -> AICAR + fumarate | cytosol | - | - | -
phosphoribosylaminoimidazolecarboxamide formyltransferase | 10-formyl-THF + AICAR <-> phosphoribosyl-formamido-carboxamide + THF | cytosol | - | - | -
inosine monophosphate cyclohydrolase | phosphoribosyl-formamido-carboxamide <-> H2O + IMP | cytosol | - | - | -
5'-nucleotidase (IMP) | H2O + IMP -> inosine + phosphate | cytosol | - | - | -
inosine phosphorylase | inosine + phosphate <-> alpha-D-ribose 1-phosphate + hypoxanthine | cytosol | - | - | -
phosphopentomutase | alpha-D-ribose 1-phosphate <-> ribose-5-phosphate | cytosol | - | - | -
phosphoribosylpyrophosphate synthetase | ATP + ribose-5-phosphate -> AMP + H+ + PRPP | cytosol | - | - | -
adenine phosphoribosyltransferase | adenine + PRPP -> AMP + diphosphate | cytosol | - | - | -
anthranilate phosphoribosyltransferase | anthranilate + PRPP -> diphosphate + N-(5-phospho-beta-D-ribosyl)anthranilate | cytosol | - | - | -
phosphoribosylanthranilate isomerase | N-(5-phospho-beta-D-ribosyl)anthranilate -> 1-(2-carboxyphenylamino)-1-deoxy-D-ribulose 5-phosphate | cytosol | - | - | -
indole-3-glycerol-phosphate synthase | 1-(2-carboxyphenylamino)-1-deoxy-D-ribulose 5-phosphate + H+ -> 1-C-(indol-3-yl)glycerol 3-phosphate + CO2 + H2O | cytosol | - | - | -
tryptophan synthase (indoleglycerol phosphate) | 1-C-(indol-3-yl)glycerol 3-phosphate + L-serine -> glyceraldehyde 3-phosphate + H2O + L-tryptophan | cytosol | - | - | -
fructose-bisphosphate aldolase | D-fructose 1,6-bisphosphate <-> dihydroxyacetone phosphate + glyceraldehyde 3-phosphate | cytosol | - | - | -
glycerol-3-phosphate dehydrogenase (NAD) | dihydroxyacetone phosphate + H+ + NADH -> glycerol 3-phosphate + NAD | cytosol | - | - | -
sedoheptulose 1,7-bisphosphate D-glyceraldehyde-3-phosphate-lyase | sedoheptulose 1,7-bisphosphate <-> D-erythrose 4-phosphate + dihydroxyacetone phosphate | cytosol | - | - | -
3-deoxy-D-arabino-heptulosonate 7-phosphate synthetase | D-erythrose 4-phosphate + H2O + phosphoenolpyruvate -> 7-phospho-2-dehydro-3-deoxy-D-arabino-heptonic acid + phosphate | cytosol | - | - | -
3-dehydroquinate synthase | 7-phospho-2-dehydro-3-deoxy-D-arabino-heptonic acid -> 3-dehydroquinate + phosphate | cytosol | - | - | -
3-dehydroquinate dehydratase | 3-dehydroquinate -> 3-dehydroshikimate + H2O | cytosol | - | - | -
shikimate dehydrogenase | 3-dehydroshikimate + H+ + NADPH -> NADP(+) + shikimate | cytosol | - | - | -
prephenate dehydrogenase (NADP) | NADP(+) + prephenate -> 3-(4-hydroxyphenyl)pyruvate + CO2 + NADPH | cytosol | - | - | -
tyrosine transaminase | 3-(4-hydroxyphenyl)pyruvate + L-glutamate <-> 2-oxoglutarate + L-tyrosine | cytosol | - | - | -
glutamate dehydrogenase (NADP) | 2-oxoglutarate + ammonium + H+ + NADPH -> H2O + L-glutamate + NADP(+) | cytosol | - | - | -
gamma-glutamylcysteine synthetase | ATP + L-cysteine + L-glutamate -> ADP + H+ + L-gamma-glutamyl-L-cysteine + phosphate | cytosol | - | - | -
glutathione synthetase | ATP + L-gamma-glutamyl-L-cysteine + L-glycine -> ADP + glutathione + H+ + phosphate | cytosol | - | - | -
formaldehyde dehydrogenase | formaldehyde + glutathione + NAD -> H+ + NADH + S-formylglutathione | cytosol | - | - | -
S-formylglutathione hydralase | H2O + S-formylglutathione <-> formate + glutathione + H+ | cytosol | - | - | -
formate dehydrogenase | formate + NAD -> CO2 + NADH | cytosol | - | - | -
g-glutamyltransferase | glutathione + L-alanine -> L-cysteinylglycine + L-gamma-glutamyl-L-alanine | cytosol | - | - | -
glutathione peridoxase | 2 glutathione + hydrogen peroxide <-> glutathione disulfide + 2 H2O | cytosol | - | - | -
glutathione oxidoreductase | glutathione disulfide + H+ + NADPH -> 2 glutathione + NADP(+) | cytosol | - | - | -
lactoylglutathione lyase | glutathione + methylglyoxal -> (R)-S-lactoylglutathione | cytosol | - | - | -
hydroxyacylglutathione hydrolase | (R)-S-lactoylglutathione + H2O -> (R)-lactate + glutathione + H+ | cytosol | - | - | -
succinate-semialdehyde dehydrogenase (NADP) | H2O + NADP(+) + succinic semialdehyde -> 2 H+ + NADPH + succinate | cytosol | - | - | -
soluble fumarate reductase | FADH2 + fumarate <-> FAD + succinate | cytosol | - | - | -
O-succinylhomoserine lyase (L-cysteine) | L-cysteine + O-succinyl-L-homoserine <-> H+ + L-cystathionine + succinate | cytosol | - | - | -
cystathionine b-lyase | H2O + L-cystathionine -> ammonium + L-homocysteine + pyruvate | cytosol | - | - | -
5-methyltetrahydropteroyltriglutamate-homocysteine S-methyltransferase | 5-methyltetrahydropteroyltri-L-glutamic acid + L-homocysteine -> L-methionine + tetrahydropteroyltri-L-glutamic acid | cytosol | - | - | -
methionine adenosyltransferase | ATP + H2O + L-methionine -> diphosphate + phosphate + S-adenosyl-L-methionine | cytosol | - | - | -
3-isopropylmalate 3-methyltransferase | (2R,3S)-3-isopropylmalate + S-adenosyl-L-methionine -> 3-hydroxy-2-isopropyl-4-methoxy-4-oxobutanoate + S-adenosyl-L-homocysteine | cytosol | - | - | -
adenosylhomocysteinase | H2O + S-adenosyl-L-homocysteine -> adenosine + L-homocysteine | cytosol | - | - | -
adenosine deaminase | adenosine + H+ + H2O -> ammonium + inosine | cytosol | - | - | -
insosine kinase | ATP + inosine -> ADP + H+ + IMP | cytosol | - | - | -
adenylosuccinate synthase | GTP + IMP + L-aspartate -> adenylo-succinate + GDP + 2 H+ + phosphate | cytosol | - | - | -
adenylosuccinate lyase | adenylo-succinate <-> AMP + fumarate | cytosol | - | - | -
argininosuccinate lyase | (N(omega)-L-arginino)succinic acid <-> fumarate + L-arginine | cytosol | - | - | -
fumarase, cytoplasmic | fumarate + H2O <-> (S)-malate | cytosol | - | - | -
malate dehydrogenase, cytoplasmic | (S)-malate + NAD <-> H+ + NADH + oxaloacetate | cytosol | - | - | -
phosphoenolpyruvate carboxykinase | ATP + oxaloacetate -> ADP + CO2 + phosphoenolpyruvate | cytosol | - | - | -
3-phosphoshikimate 1-carboxyvinyltransferase | 3-phosphoshikimic acid + phosphoenolpyruvate -> 5-O-(1-carboxyvinyl)-3-phosphoshikimic acid + phosphate | cytosol | - | - | -
chorismate synthase | 5-O-(1-carboxyvinyl)-3-phosphoshikimic acid -> chorismate + phosphate | cytosol | - | - | -
4-amino-4-deoxychorismate synthase | chorismate + L-glutamine -> 4-amino-4-deoxychorismate + L-glutamate | cytosol | - | - | -
4-aminobenzoate synthase | 4-amino-4-deoxychorismate -> 4-aminobenzoate + H+ + pyruvate | cytosol | - | - | -
pyruvate carboxylase | ATP + bicarbonate + pyruvate -> ADP + H+ + oxaloacetate + phosphate | cytosol | - | - | -
pyruvate decarboxylase | H+ + pyruvate -> acetaldehyde + CO2 | cytosol | - | - | -
acetaldehyde condensation | 2 acetaldehyde -> (R)-acetoin | cytosol | - | - | -
pyruvate decarboxylase (acetoin-forming) | acetaldehyde + H+ + pyruvate -> (R)-acetoin + CO2 | cytosol | - | - | -
alcohol dehydrogenase, (acetaldehyde to ethanol) | acetaldehyde + H+ + NADH -> ethanol + NAD | cytosol | - | - | -
alcohol acetyltransferase (ethanol) | acetyl-CoA + ethanol -> CoA + ethyl acetate | cytosol | - | - | -
ethyl acetate-hydrolyzing esterase | ethyl acetate + H2O -> acetate + ethanol + H+ | cytosol | - | - | -
alcohol dehydrogenase (ethanol to acetaldehyde) | ethanol + NAD -> acetaldehyde + H+ + NADH | cytosol | - | - | -
acetaldehyde dehydrogenase | acetaldehyde + H2O + NAD -> acetate + H+ + NADH | cytosol | - | - | -
kynurenine aminotransferase | L-kynurenine + pyruvate <-> L-alanine + kynurenic acid | cytosol | - | - | -
8-amino-7-oxononanoate synthase | L-alanine + pimeloyl-CoA -> 8-amino-7-oxononanoate + CO2 + CoA + 4 H+ | cytosol | - | - | -
adenosylmethionine-8-amino-7-oxononanoate transaminase | 8-amino-7-oxononanoate + S-adenosyl-L-methionine <-> 7,8-diaminononanoate + S-adenosyl-4-methylthio-2-oxobutanoate | cytosol | - | - | -
dethiobiotin synthase | 7,8-diaminononanoate + ATP + CO2 <-> ADP + dethiobiotin + 3 H+ + phosphate | cytosol | - | - | -
biotin synthase | dethiobiotin + polysulphur <-> biotin + 2 H+ | cytosol | - | - | -
biotin-[acetyl-CoA-carboxylase] ligase | ATP + biotin + H+ -> biotinyl-5'-AMP + diphosphate | cytosol | - | - | -
alanine glyoxylate aminotransferase | glyoxylate + L-alanine -> L-glycine + pyruvate | cytosol | - | - | -
glycine hydroxymethyltransferase | L-serine + THF <-> 5,10-methylenetetrahydrofolate + H2O + L-glycine | cytosol | - | - | -
5,10-methylenetetrahydrofolate reductase (NADPH) | 5,10-methylenetetrahydrofolate + 2 H+ + NADPH -> 5-methyltetrahydrofolate + NADP(+) | cytosol | - | - | -
methionine synthase | 5-methyltetrahydrofolate + L-homocysteine -> H+ + L-methionine + THF | cytosol | - | - | -
methionyl-tRNA synthetase | ATP + L-methionine + tRNA(Met), cytoplasmic -> AMP + diphosphate + Met-tRNA(Met) | cytosol | - | - | -
protein pseudoreaction | 0.4193 Ala-tRNA(Ala) + 0.1469 Arg-tRNA(Arg) + 0.0929 Asn-tRNA(Asn) + 0.2719 Asp-tRNA(Asp) + 0.006 Cys-tRNA(Cys) + 0.0963 Gln-tRNA(Gln) + 0.2758 Glu-tRNA(Glu) + 0.2654 Gly-tRNA(Gly) + 0.0606 His-tRNA(His) + 0.1761 Ile-tRNA(Ile) + 0.2709 Leu-tRNA(Leu) + 0.2616 Lys-tRNA(Lys) + 0.0463 Met-tRNA(Met) + 0.1224 Phe-tRNA(Phe) + 0.1505 Pro-tRNA(Pro) + 0.1694 Ser-tRNA(Ser) + 0.1749 Thr-tRNA(Thr) + 0.026 Trp-tRNA(Trp) + 0.0932 Tyr-tRNA(Tyr) + 0.2418 Val-tRNA(Val) -> 0.4193 tRNA(Ala), cytoplasmic + 0.1469 tRNA(Arg), cytoplasmic + 0.0929 tRNA(Asn), cytoplasmic + 0.2719 tRNA(Asp), cytoplasmic + 0.006 tRNA(Cys), cytoplasmic + 0.0963 tRNA(Gln), cytoplasmic + 0.2758 tRNA(Glu), cytoplasmic + 0.2654 tRNA(Gly), cytoplasmic + 0.0606 tRNA(His), cytoplasmic + 0.1761 tRNA(Ile), cytoplasmic + 0.2709 tRNA(Leu), cytoplasmic + 0.2616 tRNA(Lys), cytoplasmic + 0.0463 tRNA(Met), cytoplasmic + 0.1224 tRNA(Phe), cytoplasmic + 0.1505 tRNA(Pro), cytoplasmic + 0.1694 tRNA(Ser), cytoplasmic + 0.1749 tRNA(Thr), cytoplasmic + 0.026 tRNA(Trp), cytoplasmic + 0.0932 tRNA(Tyr), cytoplasmic + 0.2418 tRNA(Val), cytoplasmic + protein | cytosol | - | - | -
alanyl-tRNA synthetase | ATP + L-alanine + tRNA(Ala), cytoplasmic -> Ala-tRNA(Ala) + AMP + diphosphate | cytosol | - | - | -
arginyl-tRNA synthetase | ATP + L-arginine + tRNA(Arg), cytoplasmic -> AMP + Arg-tRNA(Arg) + diphosphate | cytosol | - | - | -
Asparaginyl-tRNA synthetase | ATP + L-asparagine + tRNA(Asn), cytoplasmic -> AMP + Asn-tRNA(Asn) + diphosphate | cytosol | - | - | -
Aspartyl-tRNA synthetase | ATP + L-aspartate + tRNA(Asp), cytoplasmic -> AMP + Asp-tRNA(Asp) + diphosphate | cytosol | - | - | -
cysteinyl-tRNA synthetase | ATP + L-cysteine + tRNA(Cys), cytoplasmic -> AMP + Cys-tRNA(Cys) + diphosphate | cytosol | - | - | -
glutaminyl-tRNA synthetase | ATP + L-glutamine + tRNA(Gln), cytoplasmic -> AMP + diphosphate + Gln-tRNA(Gln) | cytosol | - | - | -
glutamyl-tRNA synthetase | ATP + L-glutamate + tRNA(Glu), cytoplasmic -> AMP + diphosphate + Glu-tRNA(Glu) | cytosol | - | - | -
glycyl-tRNA synthetase | ATP + L-glycine + tRNA(Gly), cytoplasmic -> AMP + diphosphate + Gly-tRNA(Gly) | cytosol | - | - | -
histidyl-tRNA synthetase | ATP + L-histidine + tRNA(His), cytoplasmic -> AMP + diphosphate + His-tRNA(His) | cytosol | - | - | -
isoleucyl-tRNA synthetase | ATP + L-isoleucine + tRNA(Ile), cytoplasmic -> AMP + diphosphate + Ile-tRNA(Ile) | cytosol | - | - | -
leucyl-tRNA synthetase | ATP + L-leucine + tRNA(Leu), cytoplasmic -> AMP + diphosphate + Leu-tRNA(Leu) | cytosol | - | - | -
lysyl-tRNA synthetase | ATP + L-lysine + tRNA(Lys), cytoplasmic -> AMP + diphosphate + Lys-tRNA(Lys) | cytosol | - | - | -
phenylalanyl-tRNA synthetase | ATP + L-phenylalanine + tRNA(Phe), cytoplasmic -> AMP + diphosphate + Phe-tRNA(Phe) | cytosol | - | - | -
prolyl-tRNA synthetase | ATP + L-proline + tRNA(Pro), cytoplasmic -> AMP + diphosphate + H+ + Pro-tRNA(Pro) | cytosol | - | - | -
seryl-tRNA synthetase | ATP + L-serine + tRNA(Ser), cytoplasmic -> AMP + diphosphate + Ser-tRNA(Ser) | cytosol | - | - | -
threonyl-tRNA synthetase | ATP + L-threonine + tRNA(Thr), cytoplasmic -> AMP + diphosphate + Thr-tRNA(Thr) | cytosol | - | - | -
tryptophanyl-tRNA synthetase | ATP + L-tryptophan + tRNA(Trp), cytoplasmic -> AMP + diphosphate + Trp-tRNA(Trp) | cytosol | - | - | -
tyrosyl-tRNA synthetase | ATP + L-tyrosine + tRNA(Tyr), cytoplasmic -> AMP + diphosphate + Tyr-tRNA(Tyr) | cytosol | - | - | -
valyl-tRNA synthetase | ATP + L-valine + tRNA(Val), cytoplasmic -> AMP + diphosphate + Val-tRNA(Val) | cytosol | - | - | -
biomass pseudoreaction | 61.9779 ATP + 61.9779 H2O + lipid + 0.00099 riboflavin + 0.02 sulphate + 1e-06 heme a + protein + carbohydrate + RNA + DNA -> 61.9779 ADP + biomass + 61.9779 H+ + 61.9779 phosphate | cytosol | - | - | -
tetrahydrofolate:L-glutamate gamma-ligase (ADP-forming) | ATP + L-glutamate + THF <-> 5,6,7,8-tetrahydrofolyl-L-glutamic acid + ADP + H+ + phosphate | cytosol | - | - | -
methylenetetrahydrofolate dehydrogenase (NAD) | 5,10-methylenetetrahydrofolate + NAD -> 5,10-methenyl-THF + NADH | cytosol | - | - | -
thymidylate synthase | 5,10-methylenetetrahydrofolate + dUMP -> dihydrofolic acid + dTMP | cytosol | - | - | -
dTMP kinase | ATP + dTMP -> ADP + dTDP | cytosol | - | - | -
nucleoside diphosphate kinase | ATP + dTDP -> ADP + dTTP | cytosol | - | - | -
5'-nucleotidase (dTMP) | dTMP + H2O -> phosphate + thymidine | cytosol | - | - | -
thymidine kinase (ATP:thymidine) | ATP + thymidine -> ADP + dTMP + H+ | cytosol | - | - | -
DNA pseudoreaction | 0.0036 dAMP + 0.0024 dCMP + 0.0024 dGMP + 0.0036 dTMP -> DNA | cytosol | - | - | -
phosphoribosylglycinamidine synthetase | 5-phosphoribosylamine + ATP + L-glycine -> 5-phospho-ribosyl-glycineamide + ADP + H+ + phosphate | cytosol | - | - | -
thiazole phosphate synthesis (ribose 5-phosphate) | H+ + L-cysteine + L-glycine + O-acetyl-L-homoserine + ribose-5-phosphate -> 4-methyl-5-(2-phosphonooxyethyl)thiazole + acetate + ammonium + CO2 + gamma-aminobutyrate + 3 H2O + pyruvate | cytosol | - | - | -
thiamine-phosphate diphosphorylase | 4-amino-2-methyl-5-diphosphomethylpyrimidine + 4-methyl-5-(2-phosphonooxyethyl)thiazole + H+ -> diphosphate + TMP | cytosol | - | - | -
thiamin phosphatase | H2O + TMP -> phosphate + thiamine | cytosol | - | - | -
thiamine diphosphokinase | ATP + thiamine -> AMP + H+ + TDP | cytosol | - | - | -
thiamine-diphosphate kinase | ATP + TDP -> ADP + TTP | cytosol | - | - | -
thiaminase | H2O + thiamine -> 4-amino-5-hydroxymethyl-2-methylpyrimidine + 5-(2-hydroxyethyl)-4-methylthiazole + H+ | cytosol | - | - | -
hydroxymethylpyrimidine kinase (ATP) | 4-amino-5-hydroxymethyl-2-methylpyrimidine + ATP -> 4-amino-2-methyl-5-phosphomethylpyrimidine + ADP + H+ | cytosol | - | - | -
phosphomethylpyrimidine kinase | 4-amino-2-methyl-5-phosphomethylpyrimidine + ATP -> 4-amino-2-methyl-5-diphosphomethylpyrimidine + ADP | cytosol | - | - | -
hydroxyethylthiazole kinase | 5-(2-hydroxyethyl)-4-methylthiazole + ATP -> 4-methyl-5-(2-phosphonooxyethyl)thiazole + ADP + H+ | cytosol | - | - | -
thiamine-phosphate kinase | ATP + TMP -> ADP + TDP | cytosol | - | - | -
phenylalanine transaminase | L-phenylalanine + pyruvate <-> keto-phenylpyruvate + L-alanine | cytosol | - | - | -
phenylalanine transaminase | 2-oxoglutarate + L-phenylalanine <-> keto-phenylpyruvate + L-glutamate | cytosol | - | - | -
phenylpyruvate decarboxylase | H+ + keto-phenylpyruvate -> CO2 + phenylacetaldehyde | cytosol | - | - | -
aldehyde dehydrogenase (2-phenylethanol, NAD) | H+ + NADH + phenylacetaldehyde -> 2-phenylethanol + NAD | cytosol | - | - | -
alcohol acetyltransferase (phenylethanol alcohol) | 2-phenylethanol + acetyl-CoA -> CoA + phenethyl acetate | cytosol | - | - | -
aldehyde dehydrogenase (2-phenylethanol, NADP) | H+ + NADPH + phenylacetaldehyde -> 2-phenylethanol + NADP(+) | cytosol | - | - | -
aldehyde dehydrogenase (phenylacetaldehyde, NAD) | H2O + NAD + phenylacetaldehyde -> 2 H+ + NADH + phenylacetic acid | cytosol | - | - | -
tryptophan transaminase | keto-phenylpyruvate + L-tryptophan -> indole-3-pyruvate + L-phenylalanine | cytosol | - | - | -
indole-3-pyruvate decarboxylase | H+ + indole-3-pyruvate -> CO2 + indol-3-ylacetaldehyde | cytosol | - | - | -
aldehyde dehydrogenase (tryptophol, NAD) | H+ + indol-3-ylacetaldehyde + NADH -> NAD + tryptophol | cytosol | - | - | -
glutamate 5-kinase | ATP + L-glutamate -> ADP + L-gamma-glutamyl phosphate | cytosol | - | - | -
glutamate-5-semialdehyde dehydrogenase | H+ + L-gamma-glutamyl phosphate + NADPH -> L-glutamic 5-semialdehyde + NADP(+) + phosphate | cytosol | - | - | -
L-glutamate 5-semialdehyde dehydratase | L-glutamic 5-semialdehyde <-> 1-pyrroline-5-carboxylate + H+ + H2O | cytosol | - | - | -
pyrroline-5-carboxylate reductase | 1-pyrroline-5-carboxylate + 2 H+ + NADPH -> L-proline + NADP(+) | cytosol | - | - | -
glutamate decarboxylase | H+ + L-glutamate -> CO2 + gamma-aminobutyrate | cytosol | - | - | -
glutamate dehydrogenase (NAD) | H2O + L-glutamate + NAD -> 2-oxoglutarate + ammonium + H+ + NADH | cytosol | - | - | -
glutamate synthase (NADH2) | 2-oxoglutarate + H+ + L-glutamine + NADH -> 2 L-glutamate + NAD | cytosol | - | - | -
glutamine synthetase | ammonium + ATP + L-glutamate -> ADP + H+ + L-glutamine + phosphate | cytosol | - | - | -
anthranilate synthase | chorismate + L-glutamine -> anthranilate + H+ + L-glutamate + pyruvate | cytosol | - | - | -
histidinol-phosphate transaminase | 3-(imidazol-4-yl)-2-oxopropyl dihydrogen phosphate + L-glutamate -> 2-oxoglutarate + L-histidinol phosphate | cytosol | - | - | -
isoleucine transaminase | 2-oxoglutarate + L-isoleucine <-> (S)-3-methyl-2-oxopentanoate + L-glutamate | cytosol | - | - | -
3-methyl-2-oxopentanoate decarboxylase | (S)-3-methyl-2-oxopentanoate + H+ -> 2-methylbutanal + CO2 | cytosol | - | - | -
aldehyde dehydrogenase (2-methylbutanol, NAD) | 2-methylbutanal + H+ + NADH -> 2-methylbutanol + NAD | cytosol | - | - | -
alcohol acetyltransferase (2-methylbutanol) | 2-methylbutanol + acetyl-CoA -> 2-methylbutyl acetate + CoA | cytosol | - | - | -
aldehyde dehydrogenase (2-methylbutanol, NADP) | 2-methylbutanal + H+ + NADPH -> 2-methylbutanol + NADP(+) | cytosol | - | - | -
leucine transaminase | 2-oxoglutarate + L-leucine <-> 4-methyl-2-oxopentanoate + L-glutamate | cytosol | - | - | -
4-methyl-2-oxopentanoate decarboxylase | 4-methyl-2-oxopentanoate + H+ -> 3-methylbutanal + CO2 | cytosol | - | - | -
aldehyde dehydrogenase (isoamyl alcohol, NAD) | 3-methylbutanal + H+ + NADH -> isoamylol + NAD | cytosol | - | - | -
alcohol acetyltransferase (isoamyl alcohol) | acetyl-CoA + isoamylol -> CoA + isoamyl acetate | cytosol | - | - | -
isoamyl acetate-hydrolyzing esterase | H2O + isoamyl acetate -> acetate + H+ + isoamylol | cytosol | - | - | -
aldehyde dehydrogenase (isoamyl alcohol, NADP) | 3-methylbutanal + H+ + NADPH -> isoamylol + NADP(+) | cytosol | - | - | -
phosphoserine transaminase | 3-phospho-hydroxypyruvate + L-glutamate -> 2-oxoglutarate + 3-phospho-serine | cytosol | - | - | -
L-erythro-4-hydroxyglutamate:2-oxoglutarate aminotransferase | 2-oxoglutarate + erythro-4-hydroxy-L-glutamic acid -> 4-hydroxy-2-oxoglutarate + L-glutamate | cytosol | - | - | -
saccharopine dehydrogenase (NADP, L-glutamate forming) | H+ + L-allysine + L-glutamate + NADPH -> H2O + L-saccharopine + NADP(+) | cytosol | - | - | -
saccharopine dehydrogenase (NAD, L-lysine forming) | H2O + L-saccharopine + NAD -> 2-oxoglutarate + H+ + L-lysine + NADH | cytosol | - | - | -
ornithine transaminase | 2-oxoglutarate + ornithine -> L-glutamate + L-glutamic 5-semialdehyde | cytosol | - | - | -
valine transaminase | 2-oxoglutarate + L-valine <-> 3-methyl-2-oxobutanoate + L-glutamate | cytosol | - | - | -
3-methyl-2-oxobutanoate decarboxylase | 3-methyl-2-oxobutanoate + H+ -> CO2 + isobutyraldehyde | cytosol | - | - | -
aldehyde dehydrogenase (isobutyl alcohol, NAD) | H+ + isobutyraldehyde + NADH -> isobutanol + NAD | cytosol | - | - | -
alcohol acetyltransferase (isobutyl alcohol) | acetyl-CoA + isobutanol -> CoA + isobutyl acetate | cytosol | - | - | -
isobutyl acetate-hydrolyzing esterase | H2O + isobutyl acetate -> acetate + H+ + isobutanol | cytosol | - | - | -
aldehyde dehydrogenase (isobutyl alcohol, NADP) | H+ + isobutyraldehyde + NADPH -> isobutanol + NADP(+) | cytosol | - | - | -
taurine dioxygenase | 2-oxoglutarate + oxygen + taurine -> aminoacetaldehyde + CO2 + H+ + succinate + sulphite | cytosol | - | - | -
sulfite reductase (NADPH2) | 5 H+ + 3 NADPH + sulphite -> 3 H2O + hydrogen sulfide + 3 NADP(+) | cytosol | - | - | -
cysteine synthase | hydrogen sulfide + O-acetyl-L-serine -> acetate + H+ + L-cysteine | cytosol | - | - | -
cystathionine gamma-synthase | L-cysteine + O-acetyl-L-homoserine -> acetate + H+ + L-cystathionine | cytosol | - | - | -
cystathionine g-lyase | H2O + L-cystathionine -> 2-oxobutanoate + ammonium + L-cysteine | cytosol | - | - | -
thiazole phosphate synthesis (xylulose 5-phosphate) | D-xylulose 5-phosphate + H+ + L-cysteine + L-glycine + O-acetyl-L-homoserine -> 4-methyl-5-(2-phosphonooxyethyl)thiazole + acetate + ammonium + CO2 + gamma-aminobutyrate + 3 H2O + pyruvate | cytosol | - | - | -
tyrosine transaminase | 3-(4-hydroxyphenyl)pyruvate + L-alanine <-> L-tyrosine + pyruvate | cytosol | - | - | -
L-tyrosine N-formyltransferase | 10-formyl-THF + L-tyrosine -> H+ + N-formyl-L-tyrosine + THF | cytosol | - | - | -
N-formyltyrosine oxidase | H+ + 2 N-formyl-L-tyrosine + NADPH -> N,N'-diformyldityrosine + NADP(+) | cytosol | - | - | -
O-acetylhomoserine (thiol)-lyase | hydrogen sulfide + O-acetyl-L-homoserine -> acetate + H+ + L-homocysteine | cytosol | - | - | -
cystathionine beta-synthase | L-homocysteine + L-serine -> H2O + L-cystathionine | cytosol | - | - | -
homocysteine S-methyltransferase | L-homocysteine + S-adenosyl-L-methionine -> H+ + L-methionine + S-adenosyl-L-homocysteine | cytosol | - | - | -
tryptophan transaminase | 2-oxoglutarate + L-tryptophan -> indole-3-pyruvate + L-glutamate | cytosol | - | - | -
phosphoserine phosphatase (L-serine) | 3-phospho-serine + H2O -> L-serine + phosphate | cytosol | - | - | -
L-serine deaminase | L-serine -> ammonium + pyruvate | cytosol | - | - | -
serine O-acetyltransferase | acetyl-CoA + L-serine -> CoA + O-acetyl-L-serine | cytosol | - | - | -
histidinol-phosphatase | H2O + L-histidinol phosphate -> L-histidinol + phosphate | cytosol | - | - | -
histidinol dehydrogenase | H2O + L-histidinol + 2 NAD -> 3 H+ + L-histidine + 2 NADH | cytosol | - | - | -
hnRNP arginine N-methyltransferase | L-histidine + S-adenosyl-L-methionine -> H+ + N(pros)-methyl-L-histidine + S-adenosyl-L-homocysteine | cytosol | - | - | -
asparagine synthase (glutamine-hydrolysing) | ATP + H2O + L-aspartate + L-glutamine -> AMP + diphosphate + H+ + L-asparagine + L-glutamate | cytosol | - | - | -
L-asparaginase | H2O + L-asparagine -> ammonium + L-aspartate | cytosol | - | - | -
argininosuccinate synthase | ATP + L-aspartate + L-citrulline <-> (N(omega)-L-arginino)succinic acid + AMP + diphosphate + H+ | cytosol | - | - | -
aspartate carbamoyltransferase | carbamoyl phosphate + L-aspartate -> H+ + N-carbamoyl-L-aspartate + phosphate | cytosol | - | - | -
dihydroorotase | (S)-dihydroorotate + H2O <-> H+ + N-carbamoyl-L-aspartate | cytosol | - | - | -
aspartate kinase | ATP + L-aspartate -> 4-phospho-L-aspartate + ADP | cytosol | - | - | -
aspartate-semialdehyde dehydrogenase | 4-phospho-L-aspartate + H+ + NADPH -> L-aspartate 4-semialdehyde + NADP(+) + phosphate | cytosol | - | - | -
homoserine dehydrogenase (NADH) | H+ + L-aspartate 4-semialdehyde + NADH -> L-homoserine + NAD | cytosol | - | - | -
homoserine kinase | ATP + L-homoserine -> ADP + H+ + O-phospho-L-homoserine | cytosol | - | - | -
threonine synthase | H2O + O-phospho-L-homoserine -> L-threonine + phosphate | cytosol | - | - | -
L-threonine deaminase | L-threonine -> 2-oxobutanoate + ammonium | cytosol | - | - | -
threonine aldolase | L-threonine -> acetaldehyde + L-glycine | cytosol | - | - | -
homoserine O-trans-acetylase | acetyl-CoA + L-homoserine -> CoA + O-acetyl-L-homoserine | cytosol | - | - | -
O-acetylhomoserine (thiol)-lyase | methanethiol + O-acetyl-L-homoserine -> acetate + H+ + L-methionine | cytosol | - | - | -
homoserine dehydrogenase (NADP) | H+ + L-aspartate 4-semialdehyde + NADPH -> L-homoserine + NADP(+) | cytosol | - | - | -
carbamoyl-phosphate synthase (glutamine-hydrolysing) | 2 ATP + bicarbonate + H2O + L-glutamine -> 2 ADP + carbamoyl phosphate + 2 H+ + L-glutamate + phosphate | cytosol | - | - | -
ornithine carbamoyltransferase | carbamoyl phosphate + ornithine -> H+ + L-citrulline + phosphate | cytosol | - | - | -
CTP synthase (glutamine) | ATP + H2O + L-glutamine + UTP -> ADP + CTP + 2 H+ + L-glutamate + phosphate | cytosol | - | - | -
choline phosphate cytididyltransferase | choline phosphate + CTP + H+ -> CDP-choline + diphosphate | cytosol | - | - | -
dolichol kinase | CTP + dolichol -> CDP + dolichyl phosphate + H+ | cytosol | - | - | -
nucleoside diphosphatase | CDP + H2O -> CMP + H+ + phosphate | cytosol | - | - | -
nucleoside diphosphate kinase | ATP + CDP -> ADP + CTP | cytosol | - | - | -
mevalonate kinase (ctp) | (R)-mevalonate + CTP -> (R)-5-phosphomevalonic acid + CDP + H+ | cytosol | - | - | -
ribonucleotide reductase | CDP + TRX1 -> dCDP + H2O + TRX1 disulphide | cytosol | - | - | -
nucleoside diphosphate kinase | ATP + dCDP -> ADP + dCTP | cytosol | - | - | -
dCTP deaminase | dCTP + H+ + H2O -> ammonium + dUTP | cytosol | - | - | -
dUTP diphosphatase | dUTP + H2O -> diphosphate + dUMP + H+ | cytosol | - | - | -
dCMP deaminase | dCMP + H+ + H2O <-> ammonium + dUMP | cytosol | - | - | -
uridylate kinase (dUMP) | ATP + dUMP -> ADP + dUDP | cytosol | - | - | -
nucleoside diphosphate kinase | ATP + dUDP <-> ADP + dUTP | cytosol | - | - | -
5'-nucleotidase (dUMP) | dUMP + H2O -> 2'-deoxyuridine + phosphate | cytosol | - | - | -
deoxyuridine kinase (ATP:deoxyuridine) | 2'-deoxyuridine + ATP -> ADP + dUMP + H+ | cytosol | - | - | -
cytidylate kinase (dCMP) | ATP + dCMP <-> ADP + dCDP | cytosol | - | - | -
thioredoxin reductase (NADPH) | H+ + NADPH + TRX1 disulphide -> NADP(+) + TRX1 | cytosol | - | - | -
hydrogen peroxide reductase (thioredoxin) | hydrogen peroxide + TRX1 -> 2 H2O + TRX1 disulphide | cytosol | - | - | -
phosphoadenylyl-sulfate reductase (thioredoxin) | 3'-phospho-5'-adenylyl sulfate + TRX1 -> adenosine 3',5'-bismonophosphate + 2 H+ + sulphite + TRX1 disulphide | cytosol | - | - | -
3',5'-bisphosphate nucleotidase | adenosine 3',5'-bismonophosphate + H2O -> AMP + phosphate | cytosol | - | - | -
ribonucleoside-triphosphate reductase (ATP) | ATP + TRX1 -> dATP + H2O + TRX1 disulphide | cytosol | - | - | -
guanylate kinase (GMP:dATP) | dATP + GMP <-> dADP + GDP | cytosol | - | - | -
nucleoside diphosphate kinase | ATP + dADP -> ADP + dATP | cytosol | - | - | -
dATP deamination | dATP + H+ + H2O -> ammonium + dITP | cytosol | - | - | -
nucleoside diphosphate kinase | ATP + dIDP <-> ADP + dITP | cytosol | - | - | -
dADP deamination | dADP + H+ + H2O -> ammonium + dIDP | cytosol | - | - | -
deoxyadenylate kinase | ATP + dAMP <-> ADP + dADP | cytosol | - | - | -
ribonucleoside-triphosphate reductase (CTP) | CTP + TRX1 -> dCTP + H2O + TRX1 disulphide | cytosol | - | - | -